octanoyl-[acyl-carrier protein] biosynthesis (mitochondria, yeast) in an organism or community that the file does not name
Subsystem of filtered-Reactions.tbl (DriesClose/Validation-PaRMMoSaHN), a genome-scale metabolic model of an organism or community that the file does not name. It holds 36 reactions and 6 genes.

1. (3R)-3-Hydroxybutanoyl-[acyl-carrier-protein] hydro-lyase (rxn05329_c0), EC 4.2.1.59, 4.2.1.58, 4.2.1.60, 4.2.1.61
   (R)-3-Hydroxybutanoyl-[acyl-carrier protein] -> H2O + But-2-enoyl-[acyl-carrier protein]  (cytosol)
   Genes: MAHDIM_03190 or MAHDIM_04635
   KEGG R04428; MetaNetX MNXR94886

2. 3-hydroxyacyl-[acyl-carrier-protein] dehydratase (n-C4:0) (rxn07981_c0), EC 4.2.1.59, 4.2.1.58, 4.2.1.60, 4.2.1.61
   (R)-3-Hydroxyacyl-[acyl-carrier protein] <-> H2O + But-2-enoyl-[acyl-carrier protein]  (cytosol)
   Genes: MAHDIM_03190 or MAHDIM_04635

3. (3R)-3-Hydroxybutanoyl-[acyl-carrier-protein] hydro-lyase (rxn05330_c0), EC 4.2.1.59, 4.2.1.58, 4.2.1.60, 4.2.1.61
   D-3-Hydroxyhexanoyl-[acp] <-> H2O + (2E)-Hexenoyl-[acp]  (cytosol)
   Genes: MAHDIM_03190 or MAHDIM_04390 or MAHDIM_04635
   KEGG R04954; MetaNetX MNXR94887

4. Hexanoyl-[acyl-carrier protein]:oxoacyl- and enoyl-reducing and thioester-hydrolysing) (rxn05357_c0), EC 1.3.1.10, 1.3.1.104, 1.3.1.39
   H+ + NADPH + (2E)-Hexenoyl-[acp] -> NADP + Hexanoyl-ACP  (cytosol)
   Genes: MAHDIM_03195 or MAHDIM_04390
   KEGG R04956; MetaNetX MNXR109247

5. hexanoyl-[acyl-carrier protein]:malonyl-[acyl-carrier-protein] C-acyltransferase (decarboxylating) (rxn05350_c0), EC 2.3.1.180
   H+ + Hexanoyl-ACP + Malonyl-acyl-carrierprotein- -> CO2 + 3-oxooctanoyl-acp + ACP  (cytosol)
   Genes: MAHDIM_04390 or MAHDIM_04605 or MAHDIM_04625
   KEGG R04957; MetaNetX MNXR109248

6. (3R)-3-Hydroxypalmitoyl-[acyl-carrier-protein] hydro-lyase (rxn05332_c0), EC 4.2.1.59, 4.2.1.58, 4.2.1.60, 4.2.1.61
   R-3-hydroxypalmitoyl-acyl-carrierprotein- <-> H2O + (2E)-Hexadecenoyl-[acp]  (cytosol)
   Genes: MAHDIM_03190 or MAHDIM_04390 or MAHDIM_04635
   KEGG R04544; MetaNetX MNXR94881

7. trans hexadecenoyl-[acp] reductase (NADPH, B-specific) (rxn08393_c0), EC 1.3.1.10, 1.3.1.104, 1.3.1.39
   H+ + NADPH + (2E)-Hexadecenoyl-[acp] <-> NADP + Palmitoyl-ACP  (cytosol)
   Genes: MAHDIM_03195

8. 3-oxoacyl-[acyl-carrier-protein] synthase (n-C18:0) (rxn08001_c0), EC 2.3.1.179, 2.3.1.41
   H+ + Malonyl-acyl-carrierprotein- + Palmitoyl-ACP -> CO2 + ACP + 3-Oxooctadecanoyl-[acyl-carrier protein]  (cytosol)
   Genes: MAHDIM_04625

9. (3R)-3-Hydroxybutanoyl-[acyl-carrier-protein] hydro-lyase (rxn05333_c0), EC 4.2.1.59, 4.2.1.58, 4.2.1.60, 4.2.1.61
   (R)-3-Hydroxydecanoyl-[acyl-carrier protein] <-> H2O + (2E)-Decenoyl-[acp]  (cytosol)
   Genes: MAHDIM_03190 or MAHDIM_04390 or MAHDIM_04635
   KEGG R04535; MetaNetX MNXR94876

10. (3R)-3-Hydroxybutanoyl-[acyl-carrier-protein] hydro-lyase (rxn05334_c0), EC 4.2.1.59, 4.2.1.58, 4.2.1.60, 4.2.1.61
   (R)-3-Hydroxyoctanoyl-[acyl-carrier protein] -> H2O + (2E)-Octenoyl-[acp]  (cytosol)
   Genes: MAHDIM_03190 or MAHDIM_04390 or MAHDIM_04635
   KEGG R04537; MetaNetX MNXR94888

11. Octanoyl-[acyl-carrier protein]:malonyl-CoA C-acyltransferase(decarboxylating, oxoacyl- and enoyl-reducing and thioester-hydrolysing) (rxn05352_c0), EC 1.3.1.10, 1.3.1.104, 1.3.1.39
   H+ + NADPH + (2E)-Octenoyl-[acp] -> NADP + Octanoyl-ACP  (cytosol)
   Genes: MAHDIM_03195 or MAHDIM_04390
   KEGG R04959; MetaNetX MNXR109250

12. Octanoyl-[acyl-carrier protein]:malonyl-[acyl-carrier-protein] C-acyltransferase (decarboxylating) (rxn05343_c0), EC 2.3.1.180
   H+ + Octanoyl-ACP + Malonyl-acyl-carrierprotein- -> CO2 + 3-oxodecanoyl-acp + ACP  (cytosol)
   Genes: MAHDIM_04390 or MAHDIM_04605 or MAHDIM_04625
   KEGG R04960; MetaNetX MNXR109251

13. (3R)-3-Hydroxypalmitoyl-[acyl-carrier-protein] hydro-lyase (rxn05335_c0), EC 4.2.1.59, 4.2.1.58, 4.2.1.60, 4.2.1.61
   HMA <-> H2O + (2E)-Tetradecenoyl-[acp]  (cytosol)
   Genes: MAHDIM_03190 or MAHDIM_04390 or MAHDIM_04635
   KEGG R04568; MetaNetX MNXR94879

14. Tetradecanoyl-[acyl-carrier protein]:malonyl-[acyl-carrier-protein] C-acyltransferase (decarboxylating) (rxn05344_c0), EC 2.3.1.180
   H+ + Myristoyl-ACP + Malonyl-acyl-carrierprotein- -> CO2 + 3-oxohexadecanoyl-acp + ACP  (cytosol)
   Genes: MAHDIM_04390 or MAHDIM_04605 or MAHDIM_04625
   KEGG R04968; MetaNetX MNXR109257

15. butyryl-[acyl-carrier protein]:malonyl-[acyl-carrier-protein] C-acyltransferase (decarboxylating) (rxn05346_c0), EC 2.3.1.180
   H+ + Butyryl-ACP + Malonyl-acyl-carrierprotein- -> CO2 + 3-Oxohexanoyl-[acp] + ACP  (cytosol)
   Genes: MAHDIM_04390 or MAHDIM_04605 or MAHDIM_04625
   KEGG R04952; MetaNetX MNXR109245

16. Decanoyl-[acyl-carrier protein]:malonyl-[acyl-carrier-protein] C-acyltransferase (decarboxylating) (rxn05348_c0), EC 2.3.1.180
   H+ + Decanoyl-ACP + Malonyl-acyl-carrierprotein- -> CO2 + 3-oxododecanoyl-acp + ACP  (cytosol)
   Genes: MAHDIM_04390 or MAHDIM_04605 or MAHDIM_04625
   KEGG R04963; MetaNetX MNXR109254

17. Dodecanoyl-[acyl-carrier protein]: malonyl-CoA C-acyltransferase(decarboxylating, oxoacyl- and enoyl-reducing and thioester-hydrolysing) (rxn05355_c0), EC 1.3.1.10, 1.3.1.104, 1.3.1.39
   H+ + NADPH + (2E)-Dodecenoyl-[acp] -> NADP + Dodecanoyl-ACP  (cytosol)
   Genes: MAHDIM_03195 or MAHDIM_04390
   KEGG R04725; MetaNetX MNXR109081

18. dodecanoyl-[acyl-carrier-protein]:malonyl-[acyl-carrier-protein] C-acyltransferase (decarboxylating) (rxn05345_c0), EC 2.3.1.180
   H+ + Dodecanoyl-ACP + Malonyl-acyl-carrierprotein- -> CO2 + 3-oxotetradecanoyl-acp + ACP  (cytosol)
   Genes: MAHDIM_04390 or MAHDIM_04605 or MAHDIM_04625
   KEGG R04726; MetaNetX MNXR109082

19. Acyl-[acyl-carrier protein]:NADP+ oxidoreductase (A-specific) (rxn05995_c0), EC 1.3.1.10, 1.3.1.104, 1.3.1.39
   H+ + NADPH + trans-2,3-Dehydroacyl-[acyl-carrier protein] -> NADP + Acyl-[acyl-carrier protein]  (cytosol)
   Genes: MAHDIM_03195
   KEGG R01404; MetaNetX MNXR106971

20. (3R)-3-Hydroxypalmitoyl-[acyl-carrier protein] hydro-lyase (rxn06698_c0), EC 4.2.1.59, 4.2.1.58, 4.2.1.60, 4.2.1.61
   R-3-hydroxypalmitoyl-acyl-carrierprotein- <-> H2O + 2-Hexadecenoyl-[acyl-carrier protein]  (cytosol)
   Genes: MAHDIM_03190 or MAHDIM_04635

21. 3-hydroxyacyl-[acyl-carrier-protein] dehydratase (n-C12:1) (rxn07976_c0), EC 4.2.1.59, 4.2.1.58, 4.2.1.60, 4.2.1.61
   (R)-3-hydroxy-cis-dodec-5-enoyl-[acyl-carrier protein] -> H2O + trans-3-cis-5-dodecenoyl-[acyl-carrier protein]  (cytosol)
   Genes: MAHDIM_03190 or MAHDIM_04635

22. 3-hydroxyacyl-[acyl-carrier-protein] dehydratase (n-C14:1) (rxn07977_c0), EC 4.2.1.59, 4.2.1.58, 4.2.1.60, 4.2.1.61
   (R)-3-hydroxy-cis-myristol-7-eoyl-[acyl-carrier protein] -> H2O + trans-3-cis-7-myristoleoyl-[acyl-carrier protein]  (cytosol)
   Genes: MAHDIM_03190 or MAHDIM_04635

23. 3-hydroxyacyl-[acyl-carrier-protein] dehydratase (n-C16:1) (rxn07978_c0), EC 4.2.1.59, 4.2.1.58, 4.2.1.60, 4.2.1.61
   (R)-3-hydroxy-cis-palm-9-eoyl-[acyl-carrier protein] -> H2O + trans-3-cis-9-palmitoleoyl-[acyl-carrier protein]  (cytosol)
   Genes: MAHDIM_03190 or MAHDIM_04635

24. 3-hydroxyacyl-[acyl-carrier-protein] dehydratase (n-C18:0) (rxn07979_c0), EC 4.2.1.59, 4.2.1.58, 4.2.1.60, 4.2.1.61
   R-3-Hydroxyoctadecanoyl-acyl-carrierprotein- -> H2O + trans-octadec-2-enoyl-[acyl-carrier protein]  (cytosol)
   Genes: MAHDIM_03190 or MAHDIM_04635
   KEGG R07764; MetaNetX MNXR94883

25. 3-hydroxyacyl-[acyl-carrier-protein] dehydratase (n-C18:1) (rxn07980_c0), EC 4.2.1.59, 4.2.1.58, 4.2.1.60, 4.2.1.61
   (R)-3-hydroxy-cis-vacc-11-enoyl-[acyl-carrier protein] -> H2O + trans-3-cis-11-vacceoyl-[acyl-carrier protein]  (cytosol)
   Genes: MAHDIM_03190 or MAHDIM_04635

26. 3-oxoacyl-[acyl-carrier-protein] synthase (n-C12:1) (rxn07997_c0), EC 2.3.1.179, 2.3.1.41
   H+ + Malonyl-acyl-carrierprotein- + cis-dec-3-enoyl-[acyl-carrier protein] -> CO2 + ACP + 3-oxo-cis-dodec-5-enoyl-[acyl-carrier protein]  (cytosol)
   Genes: MAHDIM_04625

27. 3-oxoacyl-[acyl-carrier-protein] synthase (n-C14:1) (rxn07998_c0), EC 2.3.1.179, 2.3.1.41
   H+ + Malonyl-acyl-carrierprotein- + cis-dodec-5-enoyl-[acyl-carrier protein] -> CO2 + ACP + 3-oxo-cis-myristol-7-eoyl-[acyl-carrier protein]  (cytosol)
   Genes: MAHDIM_04625

28. 3-oxoacyl-[acyl-carrier-protein] synthase (n-C16:1) (rxn08000_c0), EC 2.3.1.179, 2.3.1.41
   H+ + Malonyl-acyl-carrierprotein- + Tetradecenoyl-ACP -> CO2 + ACP + 3-oxo-cis-palm-9-eoyl-[acyl-carrier protein]  (cytosol)
   Genes: MAHDIM_04625

29. 3-oxoacyl-[acyl-carrier-protein] synthase (n-C18:1) (rxn08002_c0), EC 2.3.1.179, 2.3.1.41
   H+ + Malonyl-acyl-carrierprotein- + Hexadecenoyl-ACP -> CO2 + ACP + 3-oxo-cis-vacc-11-enoyl-[acyl-carrier protein]  (cytosol)
   Genes: MAHDIM_04625

30. b-ketoacyl synthetase (Iso-C14:0) (rxn13667_c0), EC 2.3.1.179, 2.3.1.41
   12 H+ + 8 NADPH + 4 Malonyl-acyl-carrierprotein- + Iso-C6:0 ACP -> 4 H2O + 4 CO2 + 8 NADP + 4 ACP + Iso-C14:0 ACP  (cytosol)
   Genes: MAHDIM_04625

31. b-ketoacyl synthetase (Iso-C15:0) (rxn13668_c0), EC 2.3.1.179, 2.3.1.41
   12 H+ + 8 NADPH + 4 Malonyl-acyl-carrierprotein- + Iso-C7:0 ACP -> 4 H2O + 4 CO2 + 8 NADP + 4 ACP + iso-C15:0 ACP  (cytosol)
   Genes: MAHDIM_04625

32. b-ketoacyl synthetase (C15:0) (rxn13669_c0), EC 2.3.1.179, 2.3.1.41
   15 H+ + 10 NADPH + 5 Malonyl-acyl-carrierprotein- + Fatty Acid (n-C5:0 ACP) -> 5 H2O + 5 CO2 + 10 NADP + 5 ACP + pentadecanoyl-ACP (n-C15:0ACP)  (cytosol)
   Genes: MAHDIM_04625

33. b-ketoacyl synthetase (Iso-C16:0) (rxn13671_c0), EC 2.3.1.179, 2.3.1.41
   15 H+ + 10 NADPH + 5 Malonyl-acyl-carrierprotein- + Iso-C6:0 ACP -> 5 H2O + 5 CO2 + 10 NADP + 5 ACP + Iso-C16:0 ACP  (cytosol)
   Genes: MAHDIM_04625

34. b-ketoacyl synthetase (C17:0) (rxn13673_c0), EC 2.3.1.179, 2.3.1.41
   18 H+ + 12 NADPH + 6 Malonyl-acyl-carrierprotein- + Fatty Acid (n-C5:0 ACP) -> 6 H2O + 6 CO2 + 12 NADP + 6 ACP + heptadecanoyl-ACP (n-C17:0ACP)  (cytosol)
   Genes: MAHDIM_04625

35. MALONYL-ACPDECARBOX-RXN (rxn27984_c0), EC 2.3.1.179, 2.3.1.41
   H+ + Malonyl-acyl-carrierprotein- -> CO2 + Acetyl-ACP  (cytosol)
   Genes: MAHDIM_04625

36. Acyl-[acyl-carrier-protein]:malonyl-[acyl-carrier-protein] C-acyltransferase (decarboxylating) (rxn05347_c0), EC 2.3.1.180
   H+ + Malonyl-acyl-carrierprotein- + Acetyl-ACP -> CO2 + Acetoacetyl-ACP + ACP  (cytosol)
   Genes: MAHDIM_04390 or MAHDIM_04605 or MAHDIM_04625
   KEGG R04355; MetaNetX MNXR100912